SRR9275182.asm1 (Gibbons-Lab/2021_microbiome_course_data): Glycolysis / Gluconeogenesis
Organism: an organism or community that the file does not name
23 reactions and 24 genes.
The model file names no subsystems; reactions are grouped by the subsystem or pathway that their identifiers have in BiGG, VMH, KEGG or MetaCyc, so a group may be only a fragment of its pathway.

reaction | equation | compartment | EC | gene rule | PMID
ALCD2y: Alcohol dehydrogenase (ethanol, NADP) | Ethanol + NADP+ <=> Acetaldehyde + H+ + NADPH | cytosol | 1.1.1.1, 1.1.1.184, 1.1.1.2, 1.1.1.21, 1.1.1.71 | k141_10_8 or k141_19_1 or k141_62_130 | -
ENO: Enolase | D-Glycerate 2-phosphate <=> H2O + Phosphoenolpyruvate | cytosol | 4.2.1.11 | k141_62_194 | -
PYK: Pyruvate kinase | ADP + H+ + Phosphoenolpyruvate => ATP + Pyruvate | cytosol | 2.7.1.40 | k141_62_228 | -
LDH_L: L-lactate dehydrogenase | L-Lactate + NAD+ <=> H+ + NADH + Pyruvate | cytosol | 1.1.1.27 | k141_19_17 or k141_54_12 or (k141_19_17 and k141_54_12) | -
PDH: Pyruvate dehydrogenase | CoA + NAD+ + Pyruvate => Acetyl-CoA + CO2 + NADH | cytosol | 1.2.1.51, 1.2.4.1, 1.8.1.4, 2.3.1.12 | k141_43_3 or k141_62_141 | -
FBA: Fructose-bisphosphate aldolase | D-Fructose 1,6-bisphosphate <=> Dihydroxyacetone phosphate + Glyceraldehyde 3-phosphate | cytosol | 4.1.2.13 | k141_64_8 | -
TPI: Triose-phosphate isomerase | Dihydroxyacetone phosphate <=> Glyceraldehyde 3-phosphate | cytosol | 5.3.1.1 | k141_54_14 or k141_54_15 | -
GAPD: Glyceraldehyde-3-phosphate dehydrogenase | Glyceraldehyde 3-phosphate + NAD+ + Phosphate <=> 3-Phospho-D-glyceroyl phosphate + H+ + NADH | cytosol | 1.2.1.12, 1.2.1.59 | k141_42_86 | -
GAPDi_nadp: Glyceraldehyde-3-phosphate dehydrogenase (NAD(P)+) (phosphorylating) | 3-Phospho-D-glyceroyl phosphate + H+ + NADPH => Glyceraldehyde 3-phosphate + NADP+ + Phosphate | cytosol | 1.2.1.13, 1.2.1.59 | k141_42_86 | -
PGK: Phosphoglycerate kinase | 3-Phospho-D-glycerate + ATP <=> 3-Phospho-D-glyceroyl phosphate + ADP | cytosol | 2.7.2.3 | k141_54_15 | -
FBP: Fructose-bisphosphatase | D-Fructose 1,6-bisphosphate + H2O => D-Fructose 6-phosphate + Phosphate | cytosol | 3.1.3.11 | k141_41_53 | -
G6PI3: Glucose 6 phosphate isomerase | Beta D glucose 6 phosphate <=> D-Fructose 6-phosphate | cytosol | 5.3.1.9 | k141_10_31 | -
PGI: Glucose-6-phosphate isomerase | D-Glucose 6-phosphate <=> D-Fructose 6-phosphate | cytosol | 5.3.1.9 | k141_10_31 | -
PGI1c: Glucose-6-phosphateisomerase,glycosome | Alpha-D-glucose 6 phosphate <=> D-Fructose 6-phosphate | cytosol | - | k141_10_31 | -
G1PP: Glucose-1-phosphatase | D-Glucose 1-phosphate + H2O => D-Glucose + Phosphate | cytosol | 3.1.3.10 | k141_62_175 | -
HEX1: Hexokinase (D-glucose:ATP) | ATP + D-Glucose => ADP + D-Glucose 6-phosphate + H+ | cytosol | 2.7.1.1, 2.7.1.2 | k141_26_60 or k141_36_2 | -
G6PP: Glucose-6-phosphate phosphatase | D-Glucose 6-phosphate + H2O => D-Glucose + Phosphate | cytosol | 3.1.3.58, 3.1.3.9 | k141_36_2 or k141_62_175 | -
GCCc: Glycine-cleavage complex | Dihydrolipolprotein H2S2X + NAD+ => H+ + Lipoylprotein S2X + NADH | cytosol | 1.8.1.4 | k141_43_3 or k141_62_141 or (k141_43_3 and k141_68_8) | -
GLGC: Glucose-1-phosphate adenylyltransferase | ATP + D-Glucose 1-phosphate + H+ => ADPglucose + Diphosphate | cytosol | 2.7.7.27 | k141_52_19 | -
GLUKA_1: Glucokinase/hexokinase (glc-A) | ATP + Alpha D-glucose => ADP + Alpha-D-glucose 6 phosphate + H+ | cytosol | - | k141_26_60 | -
PGM: Phosphoglycerate mutase | D-Glycerate 2-phosphate <=> 3-Phospho-D-glycerate | cytosol | 5.4.2.1, 5.4.2.11, 5.4.2.12 | k141_26_25 or k141_52_37 | -
GLBRAN2: 1,4-alpha-glucan branching enzyme (glycogen -> bglycogen) | Glycogen C6H10O5 => Branching glycogen | cytosol | 2.4.1.18 | k141_62_217 | -
GLDBRAN2: Glycogen debranching enzyme (bglycogen -> glycogen) | Branching glycogen => Glycogen C6H10O5 | cytosol | 2.4.1.18 | k141_62_234 | -